One subsystem of Path2Models BMID000000141204, a genome-scale metabolic model of Staphylococcus epidermidis (strain ATCC 35984 / RP62A): 14 reactions and 15 genes.
The model assigns no subsystems; reactions are grouped by the KEGG pathway of their KEGG reaction, so a group may be only a fragment of its pathway. Arrows are two-way because the pipeline did not curate directions.

1. 4-(2-carboxyphenyl)-4-oxobutanoyl-CoA dehydratase (cyclizing), EC 4.1.3.36
   H2O + 1,4-dihydroxy-2-naphthoyl-CoA(4-) <=> H(+) + 4-(2'-carboxyphenyl)-4-oxobutyryl-CoA  (intracellular)
   Genes: SERP0632 or MetaCyc_GJJB_657_MONOMER
   KEGG R07263

2. O-Succinylbenzoate:CoA ligase (AMP-forming), EC 6.2.1.26
   diphosphate(3-) + AMP + 4-(2'-carboxyphenyl)-4-oxobutyryl-CoA <=> CoA + 2-succinatobenzoate + ATP  (intracellular)
   Genes: SERP1358 or MetaCyc_GJJB_1385_MONOMER
   KEGG R04030

3. (1R,6R)-6-hydroxy-2-succinylcyclohexa-2,4-diene-1-carboxylate hydrolyase (2-succinylbenzoate-forming), EC 4.2.1.113
   2-succinatobenzoate + H2O <=> (1R,6R)-2-(3-carboxylatopropanoyl)-6-hydroxycyclohexa-2,4-diene-1-carboxylate  (intracellular)
   Genes: SERP1357 or MetaCyc_GJJB_1384_MONOMER
   KEGG R04031

4. 2-succinyl-6-hydroxy-2,4-cyclohexadiene-1-carboxylate synthase, EC 4.2.99.20
   (1R,6R)-2-(3-carboxylatopropanoyl)-6-hydroxycyclohexa-2,4-diene-1-carboxylate + pyruvate <=> 2-succinyl-5-enolpyruvyl-6-hydroxy-3-cyclohexene-1-carboxylate  (intracellular)
   Genes: SERP0631 or MetaCyc_GJJB_656_MONOMER
   KEGG R08166

5. 2-succinyl-5-enolpyruvyl-6-hydroxy-3-cyclohexene-1-carboxylate synthase, EC 2.2.1.9
   H(+) + 2-oxoglutarate + isochorismate(2-) <=> CO(2) + 2-succinyl-5-enolpyruvyl-6-hydroxy-3-cyclohexene-1-carboxylate  (intracellular)
   Genes: SERP0630 or MetaCyc_GJJB_655_MONOMER
   KEGG R08165

6. all-trans-polyprenyl diphosphate:1,4-dihydroxy-2-naphthoate polyprenyltransferase, EC 2.5.1.74
   1,4-dihydroxy-2-naphthoate + all-trans-Octaprenyl diphosphate <=> diphosphate(3-) + CO(2) + 2-Demethylmenaquinone  (intracellular)
   Genes: SERP0627
   KEGG R05617

7. S-adenosyl-L-methione:demethylmenaquinone methyltransferase, EC 2.1.1.163
   H(+) + S-adenosyl-L-homocysteine + Menaquinone <=> S-adenosyl-L-methionine + 2-Demethylmenaquinone  (intracellular)
   Genes: SERP1039
   KEGG R04993

8. R06859, EC 2.1.1.163
   H(+) + Phylloquinone + S-adenosyl-L-homocysteine <=> S-adenosyl-L-methionine + demethylphylloquinone  (intracellular)
   Genes: SERP1039
   KEGG R06859

9. R06858, EC 2.5.1.-
   1,4-dihydroxy-2-naphthoate + Phytyl diphosphate <=> diphosphate(3-) + CO(2) + demethylphylloquinone  (intracellular)
   Genes: SERP0627
   KEGG R06858

10. R08774, EC 2.1.1.201
   S-adenosyl-L-homocysteine + 2-Polyprenyl-3-methyl-6-methoxy-1,4-benzoquinone <=> S-adenosyl-L-methionine + 2-Polyprenyl-6-methoxy-1,4-benzoquinone  (intracellular)
   Genes: SERP1039
   KEGG R08774

11. methyltransferase, EC 2.1.1.163, 2.1.1.201
   H(+) + S-adenosyl-L-homocysteine + 2-Octaprenyl-3-methyl-6-methoxy-1,4-benzoquinone <=> S-adenosyl-L-methionine + 6-methoxy-2-octaprenyl-1,4-benzoquinone  (intracellular)
   Genes: SERP1039
   KEGG R04990

12. chorismate hydroxymutase, EC 5.4.4.2, 5.4.99.6
   chorismate(2-) <=> isochorismate(2-)  (intracellular)
   Genes: SERP0629 or MetaCyc_GJJB_654_MONOMER
   KEGG R01717

13. L-tyrosine:2-oxoglutarate aminotransferase, EC 2.6.1.1, 2.6.1.5, 2.6.1.57, 2.6.1.9
   2-oxoglutarate + L-tyrosine zwitterion <=> 3-(4-hydroxyphenyl)pyruvate + L-glutamate  (intracellular)
   Genes: SERP0387
   KEGG R00734

14. 1,4-dihydroxy-2-naphthoyl-CoA hydrolase, EC 3.1.2.28
   H2O + 1,4-dihydroxy-2-naphthoyl-CoA(4-) <=> H(+) + CoA + 1,4-dihydroxy-2-naphthoate  (intracellular)
   KEGG R07262

Subsystem: Ubiquinone and other terpenoid-quinone biosynthesis